Terpenoid backbone biosynthesis in an organism or community that the file does not name
Subsystem of DS_GAPFILLED (AmDeep/Metabolic-Modelling-Project), a genome-scale metabolic model of an organism or community that the file does not name. It holds 27 reactions.
The model file names no subsystems; reactions are grouped by the subsystem or pathway that their identifiers have in BiGG, VMH, KEGG or MetaCyc, so a group may be only a fragment of its pathway.

1. Isopentenyl-diphosphate delta3-delta2-isomerase (rxn00830_m0), EC 5.3.3.2
   Isopentenyldiphosphate ⇌ DMAPP  (m0)

2. Dimethylallyl-diphosphate:isopentenyl-diphosphate (rxn01213_m0), EC 2.5.1.1
   Isopentenyldiphosphate + DMAPP → PPi + H+ + Geranyldiphosphate  (m0)

3. trans,trans-Farnesyl-diphosphate:isopentenyl-diphosphate farnesyltranstransferase_m0 (rxn01486_m0), EC 2.5.1.29
   Isopentenyldiphosphate + Farnesyldiphosphate → PPi + H+ + Geranylgeranyl diphosphate  (m0)

4. trans,trans-Farnesyl-diphosphate:isopentenyl-diphosphate farnesyltranstransferase_r0 (rxn01486_r0), EC 2.5.1.29
   Isopentenyldiphosphate + Farnesyldiphosphate → PPi + H+ + Geranylgeranyl diphosphate  (r0)

5. (R)-Mevalonate:NADP+ oxidoreductase (CoA acylating) (rxn01501_c0), EC 1.1.1.34
   2 NADPH + 2 H+ + HMG-CoA → 2 NADP + CoA + Mevalonic acid  (cytosol)

6. ATP:(R)-mevalonate 5-phosphotransferase (rxn01607_c0), EC 2.7.1.36
   ATP + Mevalonic acid → ADP + H+ + 5-phosphomevalonate  (cytosol)

7. ATP:(R)-5-phosphomevalonate phosphotransferase (rxn02322_c0), EC 2.7.4.2
   ATP + H+ + 5-phosphomevalonate ⇌ ADP + 5-diphosphomevalonate  (cytosol)

8. ATP:(R)-5-diphosphomevalonate carboxy-lyase (adding ATP; isopentenyl-diphosphate-forming) (rxn00829_c0), EC 4.1.1.33
   ATP + 5-diphosphomevalonate → ADP + Phosphate + CO2 + Isopentenyldiphosphate  (cytosol)

9. Isopentenyl-diphosphate delta3-delta2-isomerase (rxn00830_c0), EC 5.3.3.2
   Isopentenyldiphosphate ⇌ DMAPP  (cytosol)

10. Dimethylallyl-diphosphate:isopentenyl-diphosphate (rxn01213_c0), EC 2.5.1.1
   Isopentenyldiphosphate + DMAPP → PPi + H+ + Geranyldiphosphate  (cytosol)

11. Geranyl-diphosphate:isopentenyl-diphosphate geranyltrans-transferase (rxn01466_c0), EC 2.5.1.10
   Isopentenyldiphosphate + Geranyldiphosphate → PPi + H+ + Farnesyldiphosphate  (cytosol)

12. (R)-Mevalonate:NADP+ oxidoreductase (CoA acylating) (rxn01501_r0), EC 1.1.1.34
   2 NADPH + 2 H+ + HMG-CoA → 2 NADP + CoA + Mevalonic acid  (r0)

13. ATP:(R)-5-phosphomevalonate phosphotransferase (rxn02322_x0), EC 2.7.4.2
   ATP + H+ + 5-phosphomevalonate ⇌ ADP + 5-diphosphomevalonate  (compartment x0)

14. ATP:(R)-5-diphosphomevalonate carboxy-lyase (adding ATP; isopentenyl-diphosphate-forming)_x0 (rxn00829_x0), EC 4.1.1.33
   ATP + 5-diphosphomevalonate → ADP + Phosphate + CO2 + Isopentenyldiphosphate  (compartment x0)

15. PPTT (rxn03892_m0), EC 2.5.1.-, 2.5.1.33
   Isopentenyldiphosphate + pendp → PPi + H+ + all-trans-Hexaprenyl diphosphate  (m0)

16. PPTT (rxn03892_r0), EC 2.5.1.-, 2.5.1.33
   Isopentenyldiphosphate + pendp → PPi + H+ + all-trans-Hexaprenyl diphosphate  (r0)

17. CTP: 2-C-Methyl-D-erythritol 4-phosphate cytidylyltransferase (rxn03907_d0), EC 2.7.7.60
   CTP + 2-C-methyl-D-erythritol4-phosphate ⇌ PPi + 4--cytidine5-diphospho-2-C-methyl-D-erythritol  (d0)

18. ATP:4-(Cytidine 5'-diphospho)-2-C-methyl-D-erythritol 2-phosphotransferase_d0 (rxn03908_d0), EC 2.7.1.148
   ATP + 4--cytidine5-diphospho-2-C-methyl-D-erythritol → ADP + H+ + 2-phospho-4--cytidine5-diphospho-2-C-methyl-D-erythritol  (d0)

19. 2-Phospho-4-(cytidine 5'-diphospho)-2-C-methyl-D-erythritol CMP-lyase (cyclizing)_d0 (rxn03910_d0), EC 4.6.1.12
   2-phospho-4--cytidine5-diphospho-2-C-methyl-D-erythritol → CMP + 2-C-methyl-D-erythritol2-4-cyclodiphosphate  (d0)

20. 1-Deoxy-D-xylulose-5-phosphate isomeroreductase (rxn03958_d0), EC 1.1.1.267
   NADP + 2-C-methyl-D-erythritol4-phosphate ⇌ NADPH + H+ + 1-deoxy-D-xylulose5-phosphate  (d0)

21. isopentenyl-diphosphate:NAD(P)+ oxidoreductase (rxn04113_d0), EC 1.17.1.2
   NADPH + H+ + 1-Hydroxy-2-methyl-2-butenyl 4-diphosphate → H2O + NADP + Isopentenyldiphosphate  (d0)

22. Isopentenyl-diphosphate delta3-delta2-isomerase (rxn00830_d0), EC 5.3.3.2
   Isopentenyldiphosphate ⇌ DMAPP  (d0)

23. trans,trans-Farnesyl-diphosphate:isopentenyl-diphosphate farnesyltranstransferase_d0 (rxn01486_d0), EC 2.5.1.29
   Isopentenyldiphosphate + Farnesyldiphosphate → PPi + H+ + Geranylgeranyl diphosphate  (d0)

24. PPTT (rxn03892_d0), EC 2.5.1.-, 2.5.1.33
   Isopentenyldiphosphate + pendp → PPi + H+ + all-trans-Hexaprenyl diphosphate  (d0)

25. dimethyallyl diphosphate:NADP+ oxidoreductase (rxn04996_d0), EC 1.17.1.2
   NADPH + H+ + 1-Hydroxy-2-methyl-2-butenyl 4-diphosphate → H2O + NADP + DMAPP  (d0)

26. 1-hydroxy-2-methyl-2-(E)-butenyl 4-diphosphate reductase (dmpp) (rxn08352_d0), EC 1.17.1.2
   NADH + H+ + 1-Hydroxy-2-methyl-2-butenyl 4-diphosphate → H2O + NAD + DMAPP  (d0)

27. isopentenyl-diphosphate:NAD+ oxidoreductase_d0 (rxn08756_d0), EC 1.17.1.2
   NADH + H+ + 1-Hydroxy-2-methyl-2-butenyl 4-diphosphate → H2O + NAD + Isopentenyldiphosphate  (d0)